AGORA2 Helicobacter pylori HLJHP271: Purine synthesis
Organism: Helicobacter pylori HLJHP271
11 reactions and 7 genes.
Reactions are grouped by the subsystem they have in other AGORA2 strains.

1. adenylsuccinate lyase, EC 4.3.2.2
   N6-(1,2-Dicarboxyethyl)-AMP ⇌ AMP + Fumarate  (cytoplasm)
   Genes: B443_RS0106820 or WP_017283242.1 or WP_017283242.1 or B443_RS0106820
   Rhea 16856; KEGG R01083; MetaNetX MNXR95493

2. adenylosuccinate lyase, EC 4.3.2.2
   (S)-2-[5-Amino-1-(5-phospho-D-ribosyl)imidazole-4-carboxamido]succinate ⇌ 5-Amino-1-(5-Phospho-D-ribosyl)imidazole-4-carboxamide + Fumarate  (cytoplasm)
   Genes: WP_017283242.1 or B443_RS0106820 or WP_017283242.1 or B443_RS0106820
   MetaNetX MNXR95494

3. Phosphoribosylaminoimidazolecarboxamide Formyltransferase, EC 2.1.2.3
   10-Formyltetrahydrofolate + 5-Amino-1-(5-Phospho-D-ribosyl)imidazole-4-carboxamide ⇌ 5-Formamido-1-(5-phospho-D-ribosyl)imidazole-4-carboxamide + 5,6,7,8-Tetrahydrofolate  (cytoplasm)
   Rhea 22195; KEGG R04560; MetaNetX MNXR95639

4. IMP Cyclohydrolase, EC 2.1.2.3, 3.5.4.10
   Water + IMP ⇌ 5-Formamido-1-(5-phospho-D-ribosyl)imidazole-4-carboxamide  (cytoplasm)
   Rhea 18448; KEGG R01127; MetaNetX MNXR100783

5. Glutamine Phosphoribosyldiphosphate Amidotransferase, EC 2.4.2.14
   L-glutamine + Water + 5-Phospho-alpha-D-ribose 1-diphosphate → L-glutamate + Diphosphate + 5-Phospho-beta-D-ribosylamine  (cytoplasm)
   Genes: WP_017283119.1 or WP_017283358.1 or B443_RS0107725
   Rhea 14908; KEGG R01072; MetaNetX MNXR100287

6. phosphoribosylglycinamide synthetase, EC 6.3.4.13
   ATP + Glycine + 5-Phospho-beta-D-ribosylamine → ADP + N1-(5-Phospho-D-ribosyl)glycinamide + proton + hydrogenphosphate  (cytoplasm)
   Genes: 1214222.3.1467.peg
   MetaNetX MNXR69784

7. phosphoribosylglycinamide formyltransferase, irreversible, EC 2.1.2.2
   10-Formyltetrahydrofolate + N1-(5-Phospho-D-ribosyl)glycinamide → N2-Formyl-N1-(5-phospho-D-ribosyl)glycinamide + proton + 5,6,7,8-Tetrahydrofolate  (cytoplasm)
   MetaNetX MNXR2551

8. Phosphoribosylformylglycinamidine Synthase, EC 6.3.5.3
   ATP + N2-Formyl-N1-(5-phospho-D-ribosyl)glycinamide + L-glutamine + Water → ADP + 2-(Formamido)-N1-(5-phospho-D-ribosyl)acetamidine + L-glutamate + proton + hydrogenphosphate  (cytoplasm)
   MetaNetX MNXR103165

9. phosphoribosylaminoimidazole synthase, EC 6.3.3.1
   ATP + 2-(Formamido)-N1-(5-phospho-D-ribosyl)acetamidine → ADP + 5-amino-1-(5-phospho-D-ribosyl)imidazole + 2 proton + hydrogenphosphate  (cytoplasm)
   Genes: 1214222.3.1358_11.peg
   MetaNetX MNXR103157

10. Phosphoribosylaminoimidazole carboxylase, EC 4.1.1.21
   5-amino-1-(5-phospho-D-ribosyl)imidazole + ATP + Bicarbonate → 5-amino-1-(5-phospho-D-ribosyl)imidazole-4-carboxylate + ADP + proton + hydrogenphosphate  (cytoplasm)
   MetaNetX MNXR79878

11. phosphoribosylaminoimidazolesuccinocarboxamide synthase, EC 6.3.2.6
   5-amino-1-(5-phospho-D-ribosyl)imidazole-4-carboxylate + L-aspartate + ATP → (S)-2-[5-Amino-1-(5-phospho-D-ribosyl)imidazole-4-carboxamido]succinate + ADP + proton + hydrogenphosphate  (cytoplasm)
   MetaNetX MNXR103158